# Biosynthesis of various plant secondary metabolites - Bacillus anthracis A16R
KEGG pathway banr00999
Organism: Bacillus anthracis A16R (Prokaryotes > Bacteria > Bacilli > Bacillus)
Genes are placed on KEGG's reference pathway by orthology. The organism may not use every step.
Class: Metabolism > Biosynthesis of other secondary metabolites

Reactions:
  L-Methionine => S-Adenosyl-L-methionine. Orthophosphate + Diphosphate + S-Adenosyl-L-methionine <=> ATP + L-Methionine + H2O (R00177, EC 2.5.1.6). Catalysed by S-adenosylmethionine synthetase: A16R_60475.
  3-Dehydroshikimate => 3,5-Dehydroshikimate. 3-Dehydroshikimate + NADP+ <=> 3,5-Dehydroshikimate + NADPH + H+ (R12885, EC 1.1.1.25). Catalysed by shikimate dehydrogenase: A16R_46150.
